A KEGG organism pathway
Organism: Helicobacter cetorum MIT 99-5656 (Prokaryotes > Bacteria > Campylobacterota > Helicobacter) (part 2 of 2)
Derived from the reference map by orthology, which does not show that the pathway is active here.

## Further reactions
* trans,trans-Farnesyl diphosphate <=> all-trans-Octaprenyl diphosphate. trans,trans-Farnesyl diphosphate + 5 Isopentenyl diphosphate <=> all-trans-Octaprenyl diphosphate + 5 Diphosphate (R09248, EC 2.5.1.90). Catalysed by octaprenyl-diphosphate synthase: HCD_06220.
* Acyl-carrier protein + Malonyl-CoA <=> Malonyl-[acyl-carrier protein]. Malonyl-CoA + Acyl-carrier protein <=> CoA + Malonyl-[acyl-carrier protein] (R01626, EC 2.3.1.39). Catalysed by [acyl-carrier-protein] S-malonyltransferase: HCD_03505.
* Acetyl-CoA <=> Malonyl-CoA. ATP + Acetyl-CoA + HCO3- <=> ADP + Orthophosphate + Malonyl-CoA (R00742, EC 6.4.1.2). Catalysed by acetyl-CoA carboxylase, biotin carboxylase subunit: HCD_07495; acetyl-CoA carboxylase carboxyl transferase subunit alpha: HCD_01470; acetyl-CoA carboxylase carboxyl transferase subunit beta: HCD_02030; acetyl-CoA carboxylase biotin carboxyl carrier protein: HCD_07500.
* Malonyl-CoA <=> Dodecanoyl-[acyl-carrier protein]. Malonyl-CoA + Acetyl-CoA <=> Dodecanoyl-[acyl-carrier protein] (R11671). Catalysed by 3-oxoacyl-[acyl-carrier protein] reductase: fabG (HCD_01455); enoyl-[acyl-carrier protein] reductase I: HCD_00290; [acyl-carrier-protein] S-malonyltransferase: HCD_03505.
* L-Aspartate <=> Oxaloacetate. L-Aspartate + 2-Oxoglutarate <=> Oxaloacetate + L-Glutamate (R00355, EC 2.6.1.1). Catalysed by aspartate aminotransferase: HCD_05245.
* Pyruvate <=> Phosphoenolpyruvate. ATP + Pyruvate + H2O <=> AMP + Phosphoenolpyruvate + Orthophosphate (R00199, EC 2.7.9.2). Catalysed by pyruvate, water dikinase: HCD_03390.
* Pyruvate <=> Acetyl-CoA. 2 Reduced ferredoxin + Acetyl-CoA + CO2 + 2 H+ <=> 2 Oxidized ferredoxin + Pyruvate + CoA (R01196, EC 1.2.7.1, 1.2.7.11). Catalysed by pyruvate ferredoxin oxidoreductase alpha subunit: porA (HCD_08010); pyruvate ferredoxin oxidoreductase beta subunit: HCD_08015; pyruvate ferredoxin oxidoreductase delta subunit: porD (HCD_08005); pyruvate ferredoxin oxidoreductase gamma subunit: HCD_08000; 2-oxoglutarate/2-oxoacid ferredoxin oxidoreductase subunit alpha: oorA (HCD_01305); 2-oxoglutarate/2-oxoacid ferredoxin oxidoreductase subunit beta: oorB (HCD_01300).
* 4-Coumarate <=> 4-Hydroxystyrene. 4-Coumarate <=> 4-Hydroxystyrene + CO2 (R02952, EC 4.1.1.102). Catalysed by flavin prenyltransferase: HCD_04320.
* L-Tyrosine <=> 3-(4-Hydroxyphenyl)pyruvate. L-Tyrosine + 2-Oxoglutarate <=> 3-(4-Hydroxyphenyl)pyruvate + L-Glutamate (R00734, EC 2.6.1.1). Catalysed by aspartate aminotransferase: HCD_05245.
* Dimethylallyl diphosphate <=> tRNA containing 6-isopentenyladenosine. Dimethylallyl diphosphate + tRNA adenine <=> Diphosphate + tRNA containing 6-isopentenyladenosine (R01122, EC 2.5.1.75). Catalysed by tRNA dimethylallyltransferase: miaA (HCD_00655).
* Dimethylallyl diphosphate <=> 1-Hydroxy-2-methyl-2-butenyl 4-diphosphate. Dimethylallyl diphosphate + 2 Oxidized ferredoxin + H2O <=> 1-Hydroxy-2-methyl-2-butenyl 4-diphosphate + 2 Reduced ferredoxin + 2 H+ (R08210, EC 1.17.7.4). Catalysed by 4-hydroxy-3-methylbut-2-en-1-yl diphosphate reductase: ispH.
* Chorismate <=> 3-[(1-Carboxyvinyl)oxy]benzoate. Chorismate <=> 3-[(1-Carboxyvinyl)oxy]benzoate + H2O (R10666, EC 4.2.1.151). Catalysed by chorismate dehydratase: HCD_06960.
* 3-[(1-Carboxyvinyl)oxy]benzoate <=> 6-Amino-6-deoxyfutalosine. S-Adenosyl-L-methionine + 3-[(1-Carboxyvinyl)oxy]benzoate + H2O <=> 6-Amino-6-deoxyfutalosine + L-Methionine + HCO3- (R10667, EC 2.5.1.120). Catalysed by aminodeoxyfutalosine synthase: HCD_05315.
* 6-Amino-6-deoxyfutalosine <=> Dehypoxanthine futalosine. 6-Amino-6-deoxyfutalosine + H2O <=> Dehypoxanthine futalosine + Adenine (R10668, EC 3.2.2.30). Catalysed by adenosylhomocysteine/aminodeoxyfutalosine nucleosidase: HCD_03510.
* Dehypoxanthine futalosine <=> Cyclic dehypoxanthine futalosine. Dehypoxanthine futalosine + S-Adenosyl-L-methionine <=> Cyclic dehypoxanthine futalosine + 5'-Deoxyadenosine + L-Methionine (R08588, EC 1.21.98.1). Catalysed by cyclic dehypoxanthinyl futalosine synthase: HCD_05305.
* Cyclic dehypoxanthine futalosine <=> 1,4-Dihydroxy-6-naphthoate. Cyclic dehypoxanthine futalosine <=> 1,4-Dihydroxy-6-naphthoate + Glycerone (R08589, EC 4.1.99.29). Catalysed by 5,8-dihydroxy-2-naphthoate synthase: HCD_03170.
* 6-Amino-6-deoxyfutalosine <=> Futalosine. 6-Amino-6-deoxyfutalosine + H2O <=> Futalosine + Ammonia (R10695, EC 3.5.4.40). Catalysed by aminodeoxyfutalosine deaminase: HCD_02380.
* 2-Oxoglutarate <=> Succinyl-CoA. 2 Reduced ferredoxin + Succinyl-CoA + CO2 + 2 H+ <=> 2 Oxidized ferredoxin + 2-Oxoglutarate + CoA (R01197, EC 1.2.7.11, 1.2.7.3). Catalysed by 2-oxoglutarate/2-oxoacid ferredoxin oxidoreductase subunit alpha: oorA; 2-oxoglutarate/2-oxoacid ferredoxin oxidoreductase subunit beta: oorB; 2-oxoglutarate ferredoxin oxidoreductase subunit delta: oorD (HCD_01310); 2-oxoglutarate ferredoxin oxidoreductase subunit gamma: oorC (HCD_01295).
* Uroporphyrinogen I <=> Coproporphyrinogen I. Uroporphyrinogen I <=> Coproporphyrinogen I + 4 CO2 (R04972, EC 4.1.1.37). Catalysed by uroporphyrinogen decarboxylase: hemE.
* Heme <=> Biliverdin-IX-delta. Heme + 3 Reduced acceptor + 3 Oxygen <=> Biliverdin-IX-delta + CO + Fe2+ + 3 Acceptor + 3 H2O (R11816, EC 1.14.99.58). Catalysed by heme oxygenase (biliverdin-IX-beta and delta-forming): HCD_02200.
* 3-Phospho-D-glycerate <=> 3-Phospho-D-glyceroyl phosphate. ATP + 3-Phospho-D-glycerate <=> ADP + 3-Phospho-D-glyceroyl phosphate (R01512, EC 2.7.2.3). Catalysed by phosphoglycerate kinase: pgk (HCD_04270).
* 3-Phospho-D-glycerate <=> 3-Phosphonooxypyruvate. 3-Phospho-D-glycerate + NAD+ <=> 3-Phosphonooxypyruvate + NADH + H+ (R01513, EC 1.1.1.95). Catalysed by D-3-phosphoglycerate dehydrogenase / 2-oxoglutarate reductase: HCD_02670.
* L-Serine <=> Pyruvate. L-Serine <=> Pyruvate + Ammonia (R00220, EC 4.3.1.17). Catalysed by L-serine dehydratase: HCD_07760.
* L-Serine <=> O-Phospho-L-serine. O-Phospho-L-serine + H2O <=> L-Serine + Orthophosphate (R00582, EC 3.1.3.3). Catalysed by phosphoserine phosphatase: HCD_06730.
* 2-Oxo-5-methylthiopentanoic acid <=> Homomethionine. 2-Oxo-5-methylthiopentanoic acid + L-Amino acid <=> Homomethionine + 2-Oxo acid (R08622, EC 2.6.1.-). Catalysed by branched-chain amino acid aminotransferase: HCD_04675.
* 2-Phospho-D-glycerate <=> Phosphoenolpyruvate. 2-Phospho-D-glycerate <=> Phosphoenolpyruvate + H2O (R00658, EC 4.2.1.11). Catalysed by enolase 1/2/3: eno (HCD_03160).
* 2-Phospho-D-glycerate <=> 3-Phospho-D-glycerate (R01518, EC 5.4.2.12). Catalysed by 2,3-bisphosphoglycerate-independent phosphoglycerate mutase: HCD_06715.
* Ammonia <=> L-Glutamine. L-Glutamine + H2O <=> L-Glutamate + Ammonia (R00256, EC 6.3.5.5). Catalysed by carbamoyl-phosphate synthase large subunit: carB; carbamoyl-phosphate synthase small subunit: HCD_03330.
* L-Proline <=> (S)-1-Pyrroline-5-carboxylate. L-Proline + NAD+ <=> (S)-1-Pyrroline-5-carboxylate + NADH + H+ (R01248, EC 1.5.1.2). Catalysed by pyrroline-5-carboxylate reductase: HCD_07830.
* L-Proline <=> (S)-1-Pyrroline-5-carboxylate. L-Proline + NADP+ <=> (S)-1-Pyrroline-5-carboxylate + NADPH + H+ (R01251, EC 1.5.1.2). Catalysed by pyrroline-5-carboxylate reductase: HCD_07830.
* L-Proline <=> (S)-1-Pyrroline-5-carboxylate. L-Proline + Quinone <=> (S)-1-Pyrroline-5-carboxylate + Hydroquinone (R01253, EC 1.5.5.2). Catalysed by RHH-type transcriptional regulator, proline utilization regulon repressor / proline dehydrogenase / delta 1-pyrroline-5-carboxylate dehydrogenase: HCD_03630.
* CDP-diacylglycerol <=> Phosphatidylserine. CDP-diacylglycerol + L-Serine <=> CMP + Phosphatidylserine (R01800, EC 2.7.8.8). Catalysed by CDP-diacylglycerol---serine O-phosphatidyltransferase: HCD_06350.
* Phosphatidylserine <=> Phosphatidylethanolamine. Phosphatidylserine <=> Phosphatidylethanolamine + CO2 (R02055, EC 4.1.1.65). Catalysed by phosphatidylserine decarboxylase: HCD_04210.
* Phosphatidate <=> CDP-diacylglycerol. CTP + Phosphatidate <=> Diphosphate + CDP-diacylglycerol (R01799, EC 2.7.7.41). Catalysed by phosphatidate cytidylyltransferase: HCD_08045.
* Phosphatidate <=> 1-Acyl-sn-glycerol 3-phosphate. Phosphatidate + CoA <=> 1-Acyl-sn-glycerol 3-phosphate + Acyl-CoA (R02241, EC 2.3.1.51). Catalysed by 1-acyl-sn-glycerol-3-phosphate acyltransferase: HCD_04255.
* 1,2-Diacyl-sn-glycerol <=> Phosphatidate. ATP + 1,2-Diacyl-sn-glycerol <=> ADP + Phosphatidate (R02240, EC 2.7.1.107). Catalysed by diacylglycerol kinase (ATP): HCD_05140.
* Phosphatidylcholine <=> (9Z,12Z,15Z)-Octadecatrienoic acid. Phosphatidylcholine + H2O <=> 1-Acyl-sn-glycero-3-phosphocholine + (9Z,12Z,15Z)-Octadecatrienoic acid (R07859, EC 3.1.1.4). Catalysed by phospholipase A1/A2: HCD_01535.
* Phosphatidylcholine <=> (9Z,12Z,15Z)-Octadecatrienoic acid. Phosphatidylcholine + H2O <=> 2-Acyl-sn-glycero-3-phosphocholine + (9Z,12Z,15Z)-Octadecatrienoic acid (R07860, EC 3.1.1.32). Catalysed by phospholipase A1/A2: HCD_01535.
* ADP <=> ATP. ATP + NDP <=> ADP + Nucleoside triphosphate (R00331, EC 2.7.4.6). Catalysed by nucleoside-diphosphate kinase: ndk (HCD_00275).
* S-Adenosylmethioninamine + Putrescine <=> Spermidine. S-Adenosylmethioninamine + Putrescine <=> 5'-Methylthioadenosine + Spermidine (R01920, EC 2.5.1.16). Catalysed by spermidine synthase: speE (HCD_01615).
* sn-Glycerol 3-phosphate <=> Glycerone phosphate. sn-Glycerol 3-phosphate + NAD+ <=> Glycerone phosphate + NADH + H+ (R00842, EC 1.1.1.94). Catalysed by glycerol-3-phosphate dehydrogenase (NAD(P)+): gpsA (HCD_06510).
* sn-Glycerol 3-phosphate <=> Glycerone phosphate. sn-Glycerol 3-phosphate + NADP+ <=> Glycerone phosphate + NADPH + H+ (R00844, EC 1.1.1.94). Catalysed by glycerol-3-phosphate dehydrogenase (NAD(P)+): gpsA.
* sn-Glycerol 3-phosphate <=> 1-Acyl-sn-glycerol 3-phosphate. Acyl phosphate + sn-Glycerol 3-phosphate <=> 1-Acyl-sn-glycerol 3-phosphate + Orthophosphate (R12241, EC 2.3.1.275). Catalysed by acyl phosphate:glycerol-3-phosphate acyltransferase: HCD_04505.
* D-Ribulose 5-phosphate <=> D-Xylulose 5-phosphate (R01529, EC 5.1.3.1). Catalysed by ribulose-phosphate 3-epimerase: HCD_04705.
* 2-Polyprenyl-6-methoxy-1,4-benzoquinone <=> 2-Polyprenyl-3-methyl-6-methoxy-1,4-benzoquinone. 2-Polyprenyl-6-methoxy-1,4-benzoquinone + S-Adenosyl-L-methionine <=> 2-Polyprenyl-3-methyl-6-methoxy-1,4-benzoquinone + S-Adenosyl-L-homocysteine (R08774). Catalysed by demethylmenaquinone methyltransferase / 2-methoxy-6-polyprenyl-1,4-benzoquinol methylase: ubiE.
* D-Fructose 1,6-bisphosphate <=> Glycerone phosphate + D-Glyceraldehyde 3-phosphate (R01068, EC 4.1.2.13). Catalysed by fructose-bisphosphate aldolase, class II: HCD_03050.
* D-Glyceraldehyde 3-phosphate <=> Glycerone phosphate (R01015, EC 5.3.1.1). Catalysed by triosephosphate isomerase (TIM): tpiA (HCD_00295).
* D-Glyceraldehyde 3-phosphate <=> 3-Phospho-D-glyceroyl phosphate. D-Glyceraldehyde 3-phosphate + Orthophosphate + NAD+ <=> 3-Phospho-D-glyceroyl phosphate + NADH + H+ (R01061, EC 1.2.1.12). Catalysed by glyceraldehyde 3-phosphate dehydrogenase (phosphorylating): HCD_04265, HCD_05875.
* D-Glyceraldehyde 3-phosphate + D-Fructose 6-phosphate <=> D-Erythrose 4-phosphate + D-Xylulose 5-phosphate. D-Fructose 6-phosphate + D-Glyceraldehyde 3-phosphate <=> D-Erythrose 4-phosphate + D-Xylulose 5-phosphate (R01067, EC 2.2.1.1). Catalysed by transketolase: HCD_06445.
* D-Glyceraldehyde 3-phosphate + Sedoheptulose 7-phosphate <=> D-Xylulose 5-phosphate + D-Ribose 5-phosphate. Sedoheptulose 7-phosphate + D-Glyceraldehyde 3-phosphate <=> D-Ribose 5-phosphate + D-Xylulose 5-phosphate (R01641, EC 2.2.1.1). Catalysed by transketolase: HCD_06445.
* D-Ribose 5-phosphate <=> 5-Phospho-alpha-D-ribose 1-diphosphate. ATP + D-Ribose 5-phosphate <=> AMP + 5-Phospho-alpha-D-ribose 1-diphosphate (R01049, EC 2.7.6.1). Catalysed by ribose-phosphate pyrophosphokinase: HCD_06830.
* D-Ribose 5-phosphate <=> D-Ribulose 5-phosphate (R01056, EC 5.3.1.6). Catalysed by ribose 5-phosphate isomerase B: HCD_01390.
* D-Glyceraldehyde 3-phosphate + Sedoheptulose 7-phosphate <=> D-Erythrose 4-phosphate + D-Fructose 6-phosphate. Sedoheptulose 7-phosphate + D-Glyceraldehyde 3-phosphate <=> D-Erythrose 4-phosphate + D-Fructose 6-phosphate (R08575, EC 2.2.1.2). Catalysed by transaldolase: HCD_04415.
* D-Fructose 6-phosphate <=> D-Fructose 1,6-bisphosphate. D-Fructose 1,6-bisphosphate + H2O <=> D-Fructose 6-phosphate + Orthophosphate (R00762, EC 3.1.3.11). Catalysed by fructose-1,6-bisphosphatase I: HCD_04700.
* Indole <=> L-Tryptophan. L-Serine + Indole <=> L-Tryptophan + H2O (R00674, EC 4.2.1.20). Catalysed by tryptophan synthase alpha chain: trpA; tryptophan synthase beta chain: HCD_00560.
* L-Arginine <=> Urea + L-Ornithine. L-Arginine + H2O <=> L-Ornithine + Urea (R00551, EC 3.5.3.1). Catalysed by arginase: HCD_04765.
* L-Arginine <=> Agmatine. L-Arginine <=> Agmatine + CO2 (R00566, EC 4.1.1.19). Catalysed by arginine decarboxylase: HCD_07220.
* Agmatine <=> N-Carbamoylputrescine. Agmatine + H2O <=> N-Carbamoylputrescine + Ammonia (R01416, EC 3.5.3.12). Catalysed by agmatine deiminase: HCD_08565.
* Agmatine <=> N1-[(S)-3-amino-3-carboxypropyl]agmatine. N1-[(S)-3-amino-3-carboxypropyl]agmatine + NADP+ + H2O <=> Agmatine + L-Aspartate 4-semialdehyde + NADPH + H+ (R13291, EC 1.5.1.55). Catalysed by carboxyaminopropylagmatine dehydrogenase: HCD_04495.
* N1-[(S)-3-amino-3-carboxypropyl]agmatine <=> N1-(3-Aminopropyl)agmatine. N1-[(S)-3-amino-3-carboxypropyl]agmatine <=> N1-(3-Aminopropyl)agmatine + CO2 (R13284, EC 4.1.1.127). Catalysed by carboxyaminopropylagmatine decarboxylase: HCD_00165.
* Prephenate <=> 3-(4-Hydroxyphenyl)pyruvate. Prephenate + NAD+ <=> 3-(4-Hydroxyphenyl)pyruvate + CO2 + NADH + H+ (R01728, EC 1.3.1.12). Catalysed by prephenate dehydrogenase: HCD_04795.
* Isocitrate <=> Oxalosuccinate. Isocitrate + NADP+ <=> Oxalosuccinate + NADPH + H+ (R01899, EC 1.1.1.42). Catalysed by isocitrate dehydrogenase: HCD_00140.
* Oxalosuccinate <=> 2-Oxoglutarate. Oxalosuccinate <=> 2-Oxoglutarate + CO2 (R00268, EC 1.1.1.42). Catalysed by isocitrate dehydrogenase: HCD_00140.
* (S)-Malate <=> Oxaloacetate. (S)-Malate + Quinone <=> Oxaloacetate + Hydroquinone (R00361, EC 1.1.5.4). Catalysed by malate dehydrogenase (quinone): HCD_03525.
* (S)-Malate <=> Fumarate. (S)-Malate <=> Fumarate + H2O (R01082, EC 4.2.1.2). Catalysed by fumarate hydratase, class II: fumC (HCD_04100).
* D-Glucose 1-phosphate <=> alpha-D-Glucose 6-phosphate (R00959, EC 5.4.2.2). Catalysed by phosphomannomutase / phosphoglucomutase: HCD_00480.
* alpha-D-Glucose 6-phosphate <=> beta-D-Glucose 6-phosphate (R02739, EC 5.3.1.9). Catalysed by glucose-6-phosphate isomerase: pgi (HCD_08480).
* beta-D-Glucose 6-phosphate <=> D-Glucono-1,5-lactone 6-phosphate. beta-D-Glucose 6-phosphate + NADP+ <=> D-Glucono-1,5-lactone 6-phosphate + NADPH + H+ (R02736, EC 1.1.1.363, 1.1.1.49). Catalysed by glucose-6-phosphate 1-dehydrogenase: HCD_08450.
* D-Glucono-1,5-lactone 6-phosphate <=> 6-Phospho-D-gluconate. D-Glucono-1,5-lactone 6-phosphate + H2O <=> 6-Phospho-D-gluconate (R02035, EC 3.1.1.31). Catalysed by 6-phosphogluconolactonase: HCD_08455.
* beta-D-Glucose 6-phosphate <=> D-Glucono-1,5-lactone 6-phosphate. beta-D-Glucose 6-phosphate + NAD+ <=> D-Glucono-1,5-lactone 6-phosphate + NADH + H+ (R10907, EC 1.1.1.363). Catalysed by glucose-6-phosphate 1-dehydrogenase: HCD_08450.
* alpha-D-Glucose 6-phosphate <=> beta-D-Fructose 6-phosphate (R02740, EC 5.3.1.9). Catalysed by glucose-6-phosphate isomerase: pgi.
* alpha-D-Glucose 6-phosphate <=> D-Fructose 6-phosphate (R13199, EC 5.3.1.9). Catalysed by glucose-6-phosphate isomerase: pgi.
* D-Glucose 1-phosphate <=> D-Glucose 6-phosphate (R08639, EC 5.4.2.2). Catalysed by phosphomannomutase / phosphoglucomutase: HCD_00480.
* D-Glucose 6-phosphate <=> D-Glucose. ATP + D-Glucose <=> ADP + D-Glucose 6-phosphate (R00299, EC 2.7.1.2). Catalysed by glucokinase: glk (HCD_08460).
* D-Glucose 6-phosphate <=> D-Fructose 6-phosphate (R00771, EC 5.3.1.9). Catalysed by glucose-6-phosphate isomerase: pgi.
* Succinate <=> Fumarate. Quinone + Succinate <=> Hydroquinone + Fumarate (R02164, EC 1.3.5.1). Catalysed by succinate dehydrogenase flavoprotein subunit: HCD_00305; succinate dehydrogenase iron-sulfur subunit: frdB (HCD_00310); succinate dehydrogenase subunit C: HCD_00300.
* Fe-coproporphyrin III <=> Coproporphyrin III. Fe-coproporphyrin III + 2 H+ <=> Coproporphyrin III + Fe2+ (R11329, EC 4.99.1.9). Catalysed by protoporphyrin/coproporphyrin ferrochelatase: hemH.
* Aminofructose 6-phosphate <=> Iminoerythrose 4-phosphate. Aminofructose 6-phosphate + D-Ribose 5-phosphate <=> Iminoerythrose 4-phosphate + Sedoheptulose 7-phosphate (R06590, EC 2.2.1.1). Catalysed by transketolase: HCD_06445.
* AMP <=> ADP. ATP + AMP <=> 2 ADP (R00127, EC 2.7.4.3). Catalysed by adenylate kinase: adk (HCD_05355).
* IMP <=> Xanthosine 5'-phosphate. IMP + NAD+ + H2O <=> Xanthosine 5'-phosphate + NADH + H+ (R01130, EC 1.1.1.205). Catalysed by IMP dehydrogenase: HCD_01600.
* Xanthosine 5'-phosphate <=> Xanthine. Xanthosine 5'-phosphate + Diphosphate <=> Xanthine + 5-Phospho-alpha-D-ribose 1-diphosphate (R02142, EC 2.4.2.22). Catalysed by xanthine phosphoribosyltransferase: HCD_06795.
* Xanthosine 5'-phosphate <=> Xanthosine. Xanthosine 5'-phosphate + H2O <=> Xanthosine + Orthophosphate (R02719, EC 3.1.3.5). Catalysed by 5'/3'-nucleotidase: surE (HCD_05920).
* Xanthosine <=> Xanthine. Xanthosine + Orthophosphate <=> Xanthine + alpha-D-Ribose 1-phosphate (R02297, EC 2.4.2.1). Catalysed by purine-nucleoside phosphorylase: HCD_02750.
* L-Asparagine <=> L-Aspartate. L-Asparagine + H2O <=> L-Aspartate + Ammonia (R00485, EC 3.5.1.1). Catalysed by L-asparaginase: HCD_01110.
* Ethanol <=> Acetaldehyde. Ethanol + NADP+ <=> Acetaldehyde + NADPH + H+ (R00746, EC 1.1.1.2). Catalysed by alcohol dehydrogenase (NADP+): HCD_04750, HCD_07980.
* L-Leucine <=> 4-Methyl-2-oxopentanoate. L-Leucine + 2-Oxoglutarate <=> 4-Methyl-2-oxopentanoate + L-Glutamate (R01090, EC 2.6.1.42). Catalysed by branched-chain amino acid aminotransferase: HCD_04675.
* beta-D-Glucose <=> beta-D-Glucose 6-phosphate. ATP + beta-D-Glucose <=> ADP + beta-D-Glucose 6-phosphate (R01600, EC 2.7.1.2). Catalysed by glucokinase: glk.
* Apo-[acyl-carrier protein] <=> Acyl-carrier protein. CoA + Apo-[acyl-carrier protein] <=> Adenosine 3',5'-bisphosphate + Acyl-carrier protein (R01625, EC 2.7.8.7). Catalysed by holo-[acyl-carrier protein] synthase: acpS (HCD_01490).
* alpha-D-Glucose <=> alpha-D-Glucose 6-phosphate. ATP + alpha-D-Glucose <=> ADP + alpha-D-Glucose 6-phosphate (R01786, EC 2.7.1.2). Catalysed by glucokinase: glk.
* 5-Phosphoribosylamine <=> 5'-Phosphoribosylglycinamide. ATP + 5-Phosphoribosylamine + Glycine <=> ADP + Orthophosphate + 5'-Phosphoribosylglycinamide (R04144, EC 6.3.4.13). Catalysed by phosphoribosylamine---glycine ligase: HCD_02965.
* 1-(5'-Phosphoribosyl)-5-amino-4-(N-succinocarboxamide)-imidazole <=> 1-(5'-Phosphoribosyl)-5-amino-4-imidazolecarboxamide. 1-(5'-Phosphoribosyl)-5-amino-4-(N-succinocarboxamide)-imidazole <=> Fumarate + 1-(5'-Phosphoribosyl)-5-amino-4-imidazolecarboxamide (R04559, EC 4.3.2.2). Catalysed by adenylosuccinate lyase: HCD_08020.
* 2-Octaprenyl-6-methoxy-1,4-benzoquinone <=> 2-Octaprenyl-3-methyl-6-methoxy-1,4-benzoquinone. 2-Octaprenyl-6-methoxy-1,4-benzoquinone + S-Adenosyl-L-methionine <=> 2-Octaprenyl-3-methyl-6-methoxy-1,4-benzoquinone + S-Adenosyl-L-homocysteine (R04990). Catalysed by demethylmenaquinone methyltransferase / 2-methoxy-6-polyprenyl-1,4-benzoquinol methylase: ubiE.
* UDP-glucose <=> D-Glucose 1-phosphate. UTP + D-Glucose 1-phosphate <=> Diphosphate + UDP-glucose (R00289, EC 2.7.7.9). Catalysed by UTP--glucose-1-phosphate uridylyltransferase: HCD_06765.

## Other genes on the map
* HCD_00260: putative phosphate acyltransferase [K03621; EC 2.3.1.274]
* HCD_06880: carbon-nitrogen hydrolase [K12251; EC 3.5.1.53]

The pathway described above: Biosynthesis of secondary metabolites - Helicobacter cetorum MIT 99-5656
KEGG pathway hcm01110

## Modules complete in this genome
* Shikimate pathway, phosphoenolpyruvate + erythrose-4P => chorismate (M00022)
* Tryptophan biosynthesis, chorismate => tryptophan (M00023)
* Threonine biosynthesis, aspartate => homoserine => threonine (M00018)
* Heme biosynthesis, plants and bacteria, glutamate => heme (M00121)
